Alanine, aspartate and glutamate metabolism in Gardnerella vaginalis
Subsystem of 2702.456 (emmamglass/bacterialvaginosis_interactions), a genome-scale metabolic model of Gardnerella vaginalis. It holds 7 reactions and 10 genes.
The model file names no subsystems; reactions are grouped by the subsystem or pathway that their identifiers have in BiGG, VMH, KEGG or MetaCyc, so a group may be only a fragment of its pathway.
The model names genes by KEGG entries, such as gva:HMPREF0424_1220. These are probably homologs, not this organism's own genes.

- 2-Oxoglutarate + L-Aspartate ⇌ L-Glutamate + Oxaloacetate in the cytosol. 2-oxoglutarate-glutamate aminotransferase (EC 2.6.1.1), encoded by gva:HMPREF0424_1220.
- L-Glutamate + ATP + NH3 → ADP + L-Glutamine + Phosphate + H+ in the cytosol. Glutamate-Ammonia Ligase (EC 6.3.1.2), encoded by gva:HMPREF0424_1112 or gva:HMPREF0424_1140.
- H2O + L-Glutamine → NH3 + L-Glutamate in the cytosol. GLUN (EC 3.5.1.2, 3.5.1.38, 6.3.5.4), encoded by gva:HMPREF0424_0917 or haxi:HAALTHF_04080n or gva:HMPREF0424_0918.
- 2-Oxoglutarate + L-Alanine ⇌ Pyruvate + L-Glutamate in the cytosol. ALT (EC 2.6.1.2), encoded by gvg:HMPREF0421_20798 or gva:HMPREF0424_1311.
- L-Glutamine + D-fructose-6-phosphate ⇌ L-Glutamate + D-Glucosamine phosphate in the cytosol. Glucosamine--Fructose-6-Phosphate Aminotransferase (Isomerizing) (EC 2.6.1.16), encoded by gva:HMPREF0424_1065.
- Citrulline + ATP + L-Aspartate → PPi + AMP + 2 H+ + L-Argininosuccinate in the cytosol. L-Citrulline:L-aspartate ligase (AMP-forming) (EC 6.3.4.5), no gene assigned.
- L-Argininosuccinate ⇌ L-Arginine + Fumarate in the cytosol. 2-(Nomega-L-arginino)succinate arginine-lyase (fumarate-forming) (EC 4.3.2.1), encoded by cbol:CGC65_22565.